BETA-ALANINE METABOLISM in an organism or community that the file does not name
Subsystem of reduced_model_S41 (LewisLabUCSD/iCHO3K), a genome-scale metabolic model of an organism or community that the file does not name. It holds 9 reactions and 23 genes.

1. Aminobutyraldehyde dehydrogenase (mitochondrial), EC 1.2.1.-, 1.2.1.19, 1.2.1.3
   h2o + NAD+ + 4-aminobutanal => 2 H+ + NADH + 4-aminobutanoate  (mitochondrion)
   Genes: Aldh2

2. Propenoyl-CoA hydrolase (m), EC 4.2.1.116, 4.2.1.17
   h2o + acryloyl-coa(4-) => 3-hydroxypropionyl-coa  (mitochondrion)
   Genes: Echs1 or (Hadha and Hadhb) or Auh or Ehhadh

3. 3-hydroxyisobutyryl-Coenzyme A hydrolase (mitochondrial), EC 3.1.2.4
   h2o + 3-hydroxypropionyl-coa => CoA + H+ + 3-hydroxypropanoate  (mitochondrion)
   Genes: Hibch

4. Spermidine:(acceptor) oxidoreductase
   h2o + o2 + spermidine => hydrogen peroxide + 4-aminobutanal + 1 3 diaminopropane c3h12n2  (cytosol)
   Genes: Smox

5. 1,3-Diaminopropane:oxygen oxidoreductase (deaminating)
   h2o + o2 + 1 3 diaminopropane c3h12n2 => ammonium + hydrogen peroxide + beta-aminopropion aldehyde  (cytosol)
   Genes: Aoc3 or LOC100771382 or Aoc2 or LOC100763954

6. beta-Aminopropion aldehyde:NAD+ oxidoreductase
   h2o + NAD+ + beta-aminopropion aldehyde => 2 H+ + NADH + beta-alanine  (cytosol)
   Genes: LOC100757658 or Aldh7a1 or Aldh9a1 or Aldh1b1 or Aldh1a2 or LOC100761706

7. carnosine synthase
   atp c10h12n5o13p3 + beta-alanine + l-histidine => H+ + phosphate + adp c10h12n5o10p2 + l-carnosine  (cytosol)
   Genes: Carns1

8. Nalpha-(beta-alanyl)-L-histidine hydrolase IR
   h2o + l-carnosine => beta-alanine + l-histidine  (cytosol)
   Genes: Cndp1 or Cndp2

9. Aminobutyraldehyde dehydrogenase, EC 1.2.1.-, 1.2.1.19, 1.2.1.3
   h2o + NAD+ + 4-aminobutanal => 2 H+ + NADH + 4-aminobutanoate  (cytosol)
   Genes: Aldh9a1 or LOC100761706 or LOC100768367 or LOC100768654

Genes: Aoc3, LOC100771382, Aoc2, LOC100763954, Aldh9a1, LOC100761706, LOC100768367, LOC100768654, Aldh2, LOC100757658, Aldh7a1, Aldh1b1, Aldh1a2, Carns1, Cndp1, Cndp2, Echs1, Hadha, Hadhb, Auh, Ehhadh, Smox, Hibch